One subsystem of Ruminococcus torques ATCC 27756 (Venkateshwaran-32/microbiome_butyrate_production_research-), a genome-scale metabolic model of [Ruminococcus] torques ATCC 27756: 3 reactions and 1 gene.

1. D-Fructose 1-Phosphate D-Glyceraldehyde-3-Phosphate-Lyase, EC 4.1.2.13
   D-Fructose 1-phosphate <=> Dihydroxyacetone phosphate + D-Glyceraldehyde  (cytoplasm)
   Genes: 411460.6.peg.2026

2. Hexokinase (D-Mannose:ATP), EC 2.7.1.1, 2.7.1.7
   ATP + D-Mannose => ADP + H+ + D-Mannose 6-phosphate  (cytoplasm)

3. Mannose-6-Phosphate Isomerase, EC 5.3.1.8
   D-Mannose 6-phosphate <=> D-Fructose 6-phosphate  (cytoplasm)

Subsystem: Fructose and mannose metabolism